Path2Models BMID000000142807: Cysteine and methionine metabolism
Organism: Lactobacillus brevis KB290
8 reactions and 5 genes.
The model assigns no subsystems; reactions are grouped by the KEGG pathway of their KEGG reaction, so a group may be only a fragment of its pathway. Arrows are two-way because the pipeline did not curate directions.

reaction | equation | compartment | EC | gene rule | PMID
MNXR55735_i: Methylthioadenosine methylthioribohydrolase | adenine + 5-S-methyl-5-thio-alpha-D-ribofuranose <=> 5'-S-methyl-5'-thioadenosine + H2O | intracellular | 3.2.2.16, 3.2.2.9 | LVISKB_1385 | -
MNXR1361_i: L-cystathionine L-homocysteine-lyase (deaminating; pyruvate-forming) | H2O + L-cystathionine dizwitterion <=> homocysteine zwitterion + NH4(+) + pyruvate | intracellular | 4.4.1.8 | LVISKB_0305 | -
MNXR4623_i: S-(5-deoxy-D-ribos-5-yl)-L-homocysteine homocysteine-lyase [(4S)-4,5-dihydroxypentan-2,3-dione-forming] | homocysteine zwitterion + (S)-4,5-dihydroxypentane-2,3-dione <=> S-(5-deoxy-D-ribos-5-yl)-L-homocysteine zwitterion | intracellular | 4.4.1.21 | LVISKB_0350 | -
MNXR579_i: S-Adenosyl-L-homocysteine homocysteinylribohydrolase | adenine + S-(5-deoxy-D-ribos-5-yl)-L-homocysteine zwitterion <=> S-adenosyl-L-homocysteine + H2O | intracellular | 3.2.2.9 | LVISKB_1385 | -
MNXR1351_i: L-Cystine L-Cysteine-lyase (deaminating) | H2O + L-cystine zwitterion <=> NH4(+) + pyruvate + 3-disulfanyl-L-alanine zwitterion | intracellular | 4.4.1.1, 4.4.1.8 | LVISKB_0305 | -
MNXR32753_i: L-Cysteine hydrogen-sulfide-lyase (deaminating; pyruvate-forming) | H2O + L-cysteine zwitterion <=> H(+) + NH4(+) + pyruvate + hydrogen sulfide | intracellular | 4.1.99.1, 4.4.1.1, 4.4.1.8 | LVISKB_0305 | -
MNXR3487_i: ATP:L-methionine S-adenosyltransferase | H2O + ATP + L-methionine zwitterion <=> diphosphate(3-) + S-adenosyl-L-methionine + phosphate | intracellular | 2.5.1.6 | LVISKB_1470 | -
MNXR31849_i: 3-Mercaptolactate:NAD+ oxidoreductase | H(+) + NADH(2-) + 3-mercaptopyruvate <=> NAD(+) + 3-Mercaptolactate | intracellular | 1.1.1.27 | LVISKB_0531 | -

Genes: LVISKB_1385, LVISKB_0305, LVISKB_1470, LVISKB_0350, LVISKB_0531